One subsystem of UTI89 (PaulineGHG/aucomana), a genome-scale metabolic model of an organism or community that the file does not name: 3 reactions and 8 genes.

- H+ + 2 pyruvate -> (S)-2-acetolactate + CO2 in the cytosol. acetolactate synthase, encoded by (UTI89_C4226) or (UTI89_C4227) or (UTI89_C0086) or (UTI89_C4325) or (UTI89_C4324) or (UTI89_C0085).
- (S)-2-acetolactate + NADPH + H+ -> (2R)-2,3-dihydroxy-3-methylbutanoate + NADP+ in the cytosol. ketol-acid reductoisomerase, encoded by UTI89_C4330.
- (2R)-2,3-dihydroxy-3-methylbutanoate -> H2O + 3-methyl-2-oxobutanoate in the cytosol. dihydroxy-acid dehydratase, encoded by UTI89_C4327.

Subsystem: pyruvate fermentation to isobutanol (engineered)